Biotin metabolism - Blautia producta
KEGG pathway bpro00780
Organism: Blautia producta (Prokaryotes > Bacteria > Clostridia > Blautia)
Projected from a reference pathway through KEGG orthologs, so not all of it need apply to this organism.
Class: Metabolism > Metabolism of cofactors and vitamins

[Pimeloyl-ACP biosynthesis, BioC-BioH pathway, malonyl-ACP => pimeloyl-ACP (module M00572, partly present)]
1) Malonyl-[acyl-carrier protein] => Malonyl-[acp] methyl ester. Reaction R09543. No gene is listed for this step.
2) Malonyl-[acp] methyl ester => 3-Ketoglutaryl-[acp] methyl ester. Malonyl-[acp] methyl ester + Malonyl-[acyl-carrier protein] <=> 3-Ketoglutaryl-[acp] methyl ester + CO2 + Acyl-carrier protein (R10115, EC 2.3.1.179). Catalysed by 3-oxoacyl-[acyl-carrier-protein] synthase II: fabF (PMF13cell1_04755).
3) 3-Ketoglutaryl-[acp] methyl ester => 3-Hydroxyglutaryl-[acp] methyl ester. 3-Ketoglutaryl-[acp] methyl ester + NADPH + H+ <=> 3-Hydroxyglutaryl-[acp] methyl ester + NADP+ (R10116, EC 1.1.1.100). Catalysed by 3-oxoacyl-[acyl-carrier protein] reductase: fabG_2 (PMF13cell1_00678).
4) 3-Hydroxyglutaryl-[acp] methyl ester => Enoylglutaryl-[acp] methyl ester. 3-Hydroxyglutaryl-[acp] methyl ester <=> Enoylglutaryl-[acp] methyl ester + H2O (R10117, EC 4.2.1.59). Catalysed by 3-hydroxyacyl-[acyl-carrier-protein] dehydratase: fabZ (PMF13cell1_04753).
5) Enoylglutaryl-[acp] methyl ester => Glutaryl-[acp] methyl ester. Reaction R10118. No gene is listed for this step.
6) Glutaryl-[acp] methyl ester => 3-Ketopimeloyl-[acp] methyl ester. Glutaryl-[acp] methyl ester + Malonyl-[acyl-carrier protein] <=> 3-Ketopimeloyl-[acp] methyl ester + CO2 + Acyl-carrier protein (R10119, EC 2.3.1.179). Catalysed by 3-oxoacyl-[acyl-carrier-protein] synthase II: fabF.
7) 3-Ketopimeloyl-[acp] methyl ester => 3-Hydroxypimeloyl-[acp] methyl ester. 3-Ketopimeloyl-[acp] methyl ester + NADPH + H+ <=> 3-Hydroxypimeloyl-[acp] methyl ester + NADP+ (R10120, EC 1.1.1.100). Catalysed by 3-oxoacyl-[acyl-carrier protein] reductase: fabG_2.
8) 3-Hydroxypimeloyl-[acp] methyl ester => Enoylpimeloyl-[acp] methyl ester. 3-Hydroxypimeloyl-[acp] methyl ester <=> Enoylpimeloyl-[acp] methyl ester + H2O (R10121, EC 4.2.1.59). Catalysed by 3-hydroxyacyl-[acyl-carrier-protein] dehydratase: fabZ.
9) Enoylpimeloyl-[acp] methyl ester => Pimeloyl-[acyl-carrier protein] methyl ester. Reaction R10122. No gene is listed for this step.
10) Pimeloyl-[acyl-carrier protein] methyl ester => Pimeloyl-[acyl-carrier protein]. Reaction R09725. No gene is listed for this step.

[Further reactions]
Biotin => Biotinyl-5'-AMP. ATP + Biotin <=> Diphosphate + Biotinyl-5'-AMP (R01074, EC 6.3.4.15). Catalysed by BirA family transcriptional regulator, biotin operon repressor / biotin---[acetyl-CoA-carboxylase] ligase: birA_1 (PMF13cell1_00572), birA_2 (PMF13cell1_02132).
Biotinyl-5'-AMP => Holo-[carboxylase]. Biotinyl-5'-AMP + Apo-[carboxylase] <=> AMP + Holo-[carboxylase] (R05145, EC 6.3.4.15). Catalysed by BirA family transcriptional regulator, biotin operon repressor / biotin---[acetyl-CoA-carboxylase] ligase: birA_1, birA_2.
